# Biosynthesis of unsaturated fatty acids - Bdellovibrio bacteriovorus W
KEGG pathway bbw01040
Organism: Bdellovibrio bacteriovorus W (Prokaryotes > Bacteria > Bdellovibrionota > Bdellovibrio)
Projected from a reference pathway through KEGG orthologs, so not all of it need apply to this organism.
Class: Metabolism > Lipid metabolism

Reactions:
- Palmitoyl-CoA => Hexadecanoic acid. Palmitoyl-CoA + H2O <=> CoA + Hexadecanoic acid (R01274, EC 3.1.2.2, 3.1.2.-). Catalysed by acyl-CoA thioesterase I: BDW_01220.
- Stearoyl-CoA => Oleoyl-CoA. Stearoyl-CoA + 2 Ferrocytochrome b5 + Oxygen + 2 H+ <=> Oleoyl-CoA + 2 Ferricytochrome b5 + 2 H2O (R02222, EC 1.14.19.1). Catalysed by stearoyl-CoA desaturase (Delta-9 desaturase): BDW_11260.
- Palmitoyl-CoA => Palmitoleoyl-CoA. Palmitoyl-CoA + 2 Ferrocytochrome b5 + Oxygen + 2 H+ <=> Palmitoleoyl-CoA + 2 Ferricytochrome b5 + 2 H2O (R12173, EC 1.14.19.1). Catalysed by stearoyl-CoA desaturase (Delta-9 desaturase): BDW_11260.
